Insect hormone biosynthesis in Marinobacter aquaeolei (strain ATCC 700491 / DSM 11845 / VT8)
Subsystem of Path2Models BMID000000141538, a genome-scale metabolic model of Marinobacter aquaeolei (strain ATCC 700491 / DSM 11845 / VT8). It holds 1 reaction.
The model assigns no subsystems; reactions are grouped by the KEGG pathway of their KEGG reaction, so a group may be only a fragment of its pathway. Arrows are two-way because the pipeline did not curate directions.

1. 2-trans,6-trans-farnesol:NADP+ 1-oxidoreductase, EC 1.1.1.216
   H(+) + (2E,6E)-farnesal + NADPH <-> (2E,6E)-farnesol + NADP(+)  (intracellular)
   KEGG R03264